Carbapenem biosynthesis - Pedobacter sp. FW305-3-2-15-E-R2A2
KEGG pathway pedf00332
Organism: Pedobacter sp. FW305-3-2-15-E-R2A2 (Prokaryotes > Bacteria > Bacteroidota > Pedobacter)
The steps and any description are KEGG's general ones. This genome's genes are matched to them by orthology.
Only part of this genome's gene assignments is listed here.
Class: Metabolism > Biosynthesis of other secondary metabolites

[Reactions]
L-Glutamate => L-Glutamyl 5-phosphate. ATP + L-Glutamate <=> ADP + L-Glutamyl 5-phosphate (R00239, EC 2.7.2.11). Catalysed by glutamate 5-kinase: proB (AAFF35_11135).
